161_or_mb1_mdr_rdr_dp_mb2_lib_bz_fix (JorgeAEP/JorgeEspejel_MasterThesis): Glyoxylate Metabolism
Organism: an organism or community that the file does not name
6 reactions and 5 genes.
The model file names no subsystems; reactions are grouped by the subsystem or pathway that their identifiers have in BiGG, VMH, KEGG or MetaCyc, so a group may be only a fragment of its pathway.

1. 4HGLSD, EC 1.2.1.88
   L 4 Hydroxyglutamate semialdehyde + H2O + NAD+ <-> L erythro 4 Hydroxyglutamate + 2 H+ + NADH  (cytosol)

2. Dehydroglycine Hydratase (DHGLYH)
   Dehydroglycine + H2O + H+ -> Glyoxylate + Ammonium  (cytosol)
   Genes: none (spontaneous)

3. Glyoxalate carboligase (GLXCL), EC 4.1.1.47
   2 Glyoxylate + H+ -> 2-Hydroxy-3-oxopropanoate + CO2  (cytosol)
   Genes: JKJGDJ_01715

4. Glycolate dehydrogenase (NAD) (GLYCLTDx), EC 1.1.1.26, 1.1.1.29, 1.1.1.79
   Glyoxylate + H+ + NADH -> Glycolate + NAD+  (cytosol)
   Genes: JKJGDJ_03981 or JKJGDJ_04309 or JKJGDJ_04668

5. Glycolate dehydrogenase (NADP) (GLYCLTDy), EC 1.1.1.79
   Glyoxylate + H+ + NADPH -> Glycolate + NADP+  (cytosol)
   Genes: JKJGDJ_04602 or JKJGDJ_04668

6. Glycerate kinase (GLYCK), EC 2.7.1.31
   ATP + (R)-Glycerate -> 3-Phospho-D-glycerate + ADP + H+  (cytosol)